One subsystem of GCF_000008545.1_ASM854v1 (knightmare0227/DuoMet), a genome-scale metabolic model of an organism or community that the file does not name: 4 reactions and 3 genes.
The model file names no subsystems; reactions are grouped by the subsystem or pathway that their identifiers have in BiGG, VMH, KEGG or MetaCyc, so a group may be only a fragment of its pathway.

- ATP [cytosol] + Chloramphenicol [cytosol] + H2O [cytosol] -> ADP [cytosol] + Chloramphenicol [extracellular space] + H+ [cytosol] + Phosphate [cytosol]. Chloramphenicol extrusion via ABC system, encoded by NP_229205.1.
- Formaldehyde [cytosol] + H+ [periplasm] -> Formaldehyde [extracellular space] + H+ [cytosol]. Formaldehyde extrusion pump, encoded by NP_228183.1.
- Formaldehyde [cytosol] + H+ [periplasm] -> Formaldehyde [periplasm] + H+ [cytosol]. Formaldehyde extrusion  pp, encoded by NP_229403.1.
- ATP [cytosol] + H2O [cytosol] + Phenylethyl alcohol [cytosol] -> ADP [cytosol] + H+ [cytosol] + Phenylethyl alcohol [extracellular space] + Phosphate [cytosol]. Phenylethanol extrusiont via ABC system, encoded by NP_229205.1.

Genes: NP_229205.1, NP_228183.1, NP_229403.1

Subsystem: Transport, solvent extrusion